AGORA2 Escherichia coli DEC10A: Starch and sucrose metabolism
Organism: Escherichia coli DEC10A
25 reactions and 35 genes.

reaction | equation | compartment | EC | gene rule | PMID
BGLAr: 1,4-beta-D-Glucan glucohydrolase, reversible | cellobiose + Water ⇌ 2 beta D-glucose | cytosol | 3.2.1.21 | BD17_RS14425 | -
CELLBK: beta-glucoside kinase, cellobiose kinase | ATP + cellobiose → 6-Phospho-beta-D-glucosyl-(1,4)-D-glucose + ADP + proton | cytosol | - | BD17_RS07580 or WP_001116556.1 | -
GLCS1: glycogen synthase (ADPGlc) | ADP alpha-D-glucoside(2-) → ADP + Glycogen + proton | cytosol | 2.4.1.21 | BD17_RS22050 | -
GLCP: glycogen phosphorylase | Glycogen + hydrogenphosphate → D-Glucose 1-phosphate | cytosol | - | (WP_000081909.1 or BD17_RS21980) or (WP_000993449.1 or BD17_RS22045) | -
G16BPSi: 3 phospho D glyceroyl phosphate alpha D glucose 1 phosphate 6 phosphotransferase | 3-Phospho-D-glyceroyl phosphate + D-Glucose 1-phosphate → 3-Phospho-D-glycerate + Alpha-D-Glucose 1,6-bisphosphate | cytosol | - | BD17_RS23195 | -
G1PPTi: D Glucose 1 phosphate D glucose 1 phosphate 6 phosphotransferase irreversible | 2 D-Glucose 1-phosphate + proton → Alpha-D-Glucose 1,6-bisphosphate + D-glucose | cytosol | - | WP_001296796.1 | -
MLTP4: Maltose phosphorylase | Maltose + hydrogenphosphate ⇌ beta D-Glucose 1-phosphate + D-glucose | cytosol | 2.4.1.8 | BD17_RS09510 and BD17_RS09510 | -
TREGLUDR2: alpha,alpha-Trehalose:orthophosphate beta-D-glucosyltransferase | hydrogenphosphate + Trehalose ⇌ beta D-Glucose 1-phosphate + D-glucose | cytosol | 2.4.1.64 | BD17_RS09510 and BD17_RS09510 | -
S1FBFRCTSLT: Sucrose:sucrose 1F-beta-D-fructosyltransferase | 2 Sucrose ⇌ 1F-beta-D-Fructosylsucrose + D-glucose | cytosol | - | WP_001297200.1 or BD17_RS05845 | -
MLTP1: Maltodextrin phosphorylase (maltopentaose) | maltopentaose + hydrogenphosphate ⇌ D-Glucose 1-phosphate + Maltotetraose | cytosol | 2.4.1.1 | BD17_RS21980 or WP_000081909.1 | -
MLTP2: Maltodextrin phosphorylase (maltohexaose) | Maltohexaose + hydrogenphosphate ⇌ D-Glucose 1-phosphate + maltopentaose | cytosol | 2.4.1.1 | WP_000081909.1 or BD17_RS21980 | -
MLTP3: Maltodextrin phosphorylase (maltoheptaose) | maltoheptaose + hydrogenphosphate ⇌ D-Glucose 1-phosphate + Maltohexaose | cytosol | 2.4.1.1 | BD17_RS21980 or WP_000081909.1 | -
AMALT4: Amylomaltase (maltohexaose) | Maltose + Maltohexaose → D-glucose + maltoheptaose | cytosol | 2.4.1.25 | BD17_RS21975 | -
AMALT3: Amylomaltase (maltopentaose) | Maltose + maltopentaose → D-glucose + Maltohexaose | cytosol | 2.4.1.25 | BD17_RS21975 | -
AMALT2: Amylomaltase (maltotetraose) | Maltose + Maltotetraose → D-glucose + maltopentaose | cytosol | 2.4.1.25 | BD17_RS21975 | -
MALT6PH: maltose-6-phosphate hydrolase | Water + Maltose 6-phosphate → D-Glucose 6-phosphate + D-glucose | cytosol | 3.2.1.122 | - | -
TRE6PS: alpha,alpha-trehalose-phosphate synthase (UDP-forming) | D-Glucose 6-phosphate + UDPglucose → proton + alpha,alpha-Trehalose 6-phosphate + UDP | cytosol | 2.4.1.15 | BD17_RS13035 | -
TRE6PH: trehalose-6-phosphate hydrolase | Water + alpha,alpha-Trehalose 6-phosphate → D-Glucose 6-phosphate + D-glucose | cytosol | 3.2.1.93 | BD17_RS27045 | -
TRE6PP: trehalose-phosphatase | Water + alpha,alpha-Trehalose 6-phosphate → hydrogenphosphate + Trehalose | cytosol | 3.1.3.12 | BD17_RS13040 or WP_001295645.1 | -
MTI: maltose trehalose isomerase | Trehalose ⇌ Maltose | cytosol | 5.4.99.16 | BD17_RS19200 or WP_000073248.1 | -
AMALT1: Amylomaltase (maltotriose) | Maltose + maltotriose → D-glucose + Maltotetraose | cytosol | 2.4.1.25 | BD17_RS21975 | -
MALT: Alpha-Glucosidase | Water + Maltose → 2 D-glucose | cytosol | 3.2.1.20 | WP_000380847.1 or BD17_RS02620 or (BD17_RS12710 or WP_001431422.1 or WP_000648967.1 or BD17_RS04415) | -
MALTATr: maltose O-acetyltransferase | Acetyl-CoA + Maltose ⇌ Acetyl-maltose + Coenzyme A | cytosol | 2.3.1.79 | BD17_RS02920 or WP_000102564.1 | -
TREH: Alpha, Alpha-Trehalase | Water + Trehalose → 2 D-glucose | cytosol | 3.2.1.28 | (BD17_RS08860 or WP_000841709.1 or WP_000934218.1) or BD17_RS22855 or (BD17_RS11185 or WP_000945880.1) | -
UDPGP: UDPglucose Pyrophosphohydrolase | Water + UDPglucose → D-Glucose 1-phosphate + 2 proton + UMP | cytosol | 3.6.1.45, 3.6.1.8, 3.6.1.9 | BD17_RS03030 | -

Genes: BD17_RS21975, BD17_RS14425, BD17_RS07580, WP_001116556.1, BD17_RS23195, WP_001296796.1, WP_000081909.1, BD17_RS21980, WP_000993449.1, BD17_RS22045, BD17_RS22050, WP_000380847.1, BD17_RS02620, BD17_RS12710, WP_001431422.1, WP_000648967.1, BD17_RS04415, BD17_RS02920, WP_000102564.1, BD17_RS09510, BD17_RS19200, WP_000073248.1, WP_001297200.1, BD17_RS05845, BD17_RS27045, BD17_RS13040, WP_001295645.1, BD17_RS13035, BD17_RS08860, WP_000841709.1, WP_000934218.1, BD17_RS22855, BD17_RS11185, WP_000945880.1, BD17_RS03030